KBase model GCF_000008685.2: Pentose phosphate pathway
Organism: Borreliella burgdorferi B31
6 reactions and 5 genes.
The model file names no subsystems; reactions are grouped by the subsystem or pathway that their identifiers have in BiGG, VMH, KEGG or MetaCyc, so a group may be only a fragment of its pathway.

1. D-ribose-5-phosphate aldose-ketose-isomerase (rxn00777_c0), EC 5.3.1.6
   ribose-5-phosphate <=> D-Ribulose5-phosphate  (cytosol)
   Genes: BB_0657
   KEGG R01056

2. ATP:D-ribose-5-phosphate diphosphotransferase (rxn00770_c0), EC 2.7.6.1
   ATP + ribose-5-phosphate <=> AMP + H+ + PRPP  (cytosol)
   Genes: BB_0544
   KEGG R01049

3. beta-D-Glucose-6-phosphate:NADP+ 1-oxoreductase (rxn01975_c0), EC 1.1.1.49
   NADP + beta-D-Glucose 6-phosphate <=> NADPH + H+ + 6-phospho-D-glucono-1-5-lactone  (cytosol)
   Genes: BB_0636
   KEGG R02736

4. 6-Phospho-D-glucono-1,5-lactone lactonohydrolase (rxn01476_c0), EC 3.1.1.31
   H2O + 6-phospho-D-glucono-1-5-lactone => H+ + 6-Phospho-D-gluconate  (cytosol)
   Genes: BB_0222
   KEGG R02035

5. 6-Phospho-D-gluconate:NADP+ 2-oxidoreductase (decarboxylating) (rxn01115_c0), EC 1.1.1.351, 1.1.1.44
   NADP + 6-Phospho-D-gluconate => NADPH + CO2 + D-Ribulose5-phosphate  (cytosol)
   Genes: BB_0561
   KEGG R01528

6. sedoheptulose-7-phosphate:D-glyceraldehyde-3-phosphate glyceronetransferase (rxn01333_c0), EC 2.2.1.2
   D-fructose-6-phosphate + D-Erythrose4-phosphate => Glyceraldehyde3-phosphate + Sedoheptulose7-phosphate  (cytosol)
   KEGG R08575